AGORA2 Ruminococcaceae nov ERR2230059: Galactose metabolism
Organism: Ruminococcaceae nov ERR2230059
5 reactions and 7 genes.

1. UTP-Glucose-1-Phosphate Uridylyltransferase, EC 2.7.7.9
   D-Glucose 1-phosphate + H+ + UTP ⇌ Diphosphate + UDPglucose  (cytosol)

2. UDPglucose 4-Epimerase, EC 5.1.3.2
   UDPglucose ⇌ UDP-D-galactose(2-)  (cytosol)
   Genes: ERR2230059.contigs.RAST.CDS.2870 or ERR2230059.contigs.RAST.CDS.2290

3. Galactose-1-Phosphate Uridylyltransferase, EC 2.7.7.10, 2.7.7.64
   D-galactopyranose 1-phosphate + H+ + UTP ⇌ Diphosphate + UDP-D-galactose(2-)  (cytosol)
   Genes: ERR2230059.contigs.RAST.CDS.359

4. b-galactosidase, EC 3.2.1.23
   H2O + Lactose → D-Galactose + D-glucose  (cytosol)
   Genes: ERR2230059.contigs.RAST.CDS.4 or ERR2230059.contigs.RAST.CDS.312 or ERR2230059.contigs.RAST.CDS.2674

5. Galactokinase, EC 2.7.1.6
   ATP + D-Galactose → ADP + D-galactopyranose 1-phosphate + H+  (cytosol)
   Genes: ERR2230059.contigs.RAST.CDS.2961

Genes: ERR2230059.contigs.RAST.CDS.2961, ERR2230059.contigs.RAST.CDS.359, ERR2230059.contigs.RAST.CDS.4, ERR2230059.contigs.RAST.CDS.312, ERR2230059.contigs.RAST.CDS.2674, ERR2230059.contigs.RAST.CDS.2870, ERR2230059.contigs.RAST.CDS.2290